Path2Models BMID000000141070: genome-scale metabolic model of Sebaldella termitidis (strain ATCC 33386 / NCTC 11300)
Generated automatically from KEGG and MetaCyc with the SuBliMinaL Toolbox for the Path2Models project (PMID 24180668). The file also holds 1514 placeholder transport steps without genes, one for each metabolite, which are not listed.

The model has 1518 reactions, 2967 metabolites and 1477 genes. Metabolites by compartment: intracellular 1467, extracellular 1467, biomass 33.
The model assigns no subsystems; reactions are grouped by the KEGG pathway of their KEGG reaction, so a group may be only a fragment of its pathway. Arrows are two-way because the pipeline did not curate directions.

Subsystems (reactions, genes):
- Reactions with no subsystem: 541, 444
- Purine metabolism: 97, 117
- Pyrimidine metabolism: 83, 78
- Glycolysis / Gluconeogenesis: 45, 105
- Porphyrin and chlorophyll metabolism: 45, 57
- Amino sugar and nucleotide sugar metabolism: 36, 89
- Arginine and proline metabolism: 36, 62
- Galactose metabolism: 34, 73
- Cysteine and methionine metabolism: 33, 36
- Pyruvate metabolism: 31, 60
- Fructose and mannose metabolism: 29, 93
- Fatty acid biosynthesis: 29, 13
- Phenylalanine, tyrosine and tryptophan biosynthesis: 29, 35
- Pentose phosphate pathway: 27, 85
- Aminoacyl-tRNA biosynthesis: 27, 51
- Starch and sucrose metabolism: 26, 39
- Glycine, serine and threonine metabolism: 25, 53
- One carbon pool by folate: 25, 20
- Valine, leucine and isoleucine biosynthesis: 24, 25
- Folate biosynthesis: 24, 16
- Methane metabolism: 23, 82
- Alanine, aspartate and glutamate metabolism: 23, 46
- Carbon fixation pathways in prokaryotes: 21, 49
- Citrate cycle (TCA cycle): 20, 30
- Glyoxylate and dicarboxylate metabolism: 20, 25
- Carbon fixation in photosynthetic organisms: 18, 49
- Pentose and glucuronate interconversions: 18, 41
- Pantothenate and CoA biosynthesis: 18, 26
- Lysine biosynthesis: 18, 27
- Glycerophospholipid metabolism: 18, 25
- Lipopolysaccharide biosynthesis: 17, 24
- Terpenoid backbone biosynthesis: 17, 19
- Nicotinate and nicotinamide metabolism: 17, 20
- Nitrogen metabolism: 16, 22
- Propanoate metabolism: 15, 19
- Peptidoglycan biosynthesis: 14, 20
- Butanoate metabolism: 13, 31
- Thiamine metabolism: 13, 16
- Riboflavin metabolism: 13, 15
- Valine, leucine and isoleucine degradation: 12, 12
- Glycerolipid metabolism: 12, 25
- Ubiquinone and other terpenoid-quinone biosynthesis: 11, 11
- Histidine metabolism: 11, 22
- Inositol phosphate metabolism: 10, 11
- Sulfur metabolism: 9, 15
- Benzoate degradation: 9, 12
- Biotin metabolism: 9, 7
- Cyanoamino acid metabolism: 8, 13
- Selenocompound metabolism: 8, 12
- Vitamin B6 metabolism: 8, 4
- beta-Alanine metabolism: 7, 5
- Tyrosine metabolism: 7, 9
- Streptomycin biosynthesis: 7, 13
- Ascorbate and aldarate metabolism: 6, 36
- D-Glutamine and D-glutamate metabolism: 6, 21
- Phenylalanine metabolism: 6, 8
- Biosynthesis of unsaturated fatty acids: 5, 6
- Aminobenzoate degradation: 5, 7
- C5-Branched dibasic acid metabolism: 4, 11
- Glutathione metabolism: 4, 3
- Polyketide sugar unit biosynthesis: 4, 8
- Polycyclic aromatic hydrocarbon degradation: 4, 1
- Chloroalkane and chloroalkene degradation: 4, 4
- Fatty acid degradation: 3, 5
- Glucosinolate biosynthesis: 3, 2
- Xylene degradation: 3, 7
- Taurine and hypotaurine metabolism: 3, 12
- Phosphonate and phosphinate metabolism: 3, 6
- Butirosin and neomycin biosynthesis: 3, 5
- Sphingolipid metabolism: 3, 2
- Lysine degradation: 2, 1
- Novobiocin biosynthesis: 2, 6
- Isoquinoline alkaloid biosynthesis: 2, 4
- Tropane, piperidine and pyridine alkaloid biosynthesis: 2, 3
- Dioxin degradation: 2, 6
- D-Alanine metabolism: 2, 8
- Naphthalene degradation: 2, 2
- Lipoic acid metabolism: 2, 2
- Atrazine degradation: 2, 1
- Primary bile acid biosynthesis: 2, 2
- Phenylpropanoid biosynthesis: 2, 3
- Tryptophan metabolism: 2, 1
- Benzoxazinoid biosynthesis: 1, 3
- Biosynthesis of vancomycin group antibiotics: 1, 2
- Tetracycline biosynthesis: 1, 4
- Aflatoxin biosynthesis: 1, 4
- Fatty acid elongation: 1, 1
- Zeatin biosynthesis: 1, 1
- Penicillin and cephalosporin biosynthesis: 1, 1
- Biosynthesis of ansamycins: 1, 5
- Ethylbenzene degradation: 1, 1
- Bisphenol degradation: 1, 1
- Nitrotoluene degradation: 1, 1
- Retinol metabolism: 1, 1
- Biosynthesis of type II polyketide products: 1, 1
- Synthesis and degradation of ketone bodies: 1, 0
- Styrene degradation: 1, 1

Biomass reaction BIOMASS_REACTION: glycine + L-tyrosine zwitterion + L-aspartate(1-) + L-lysinium(1+) + L-threonine zwitterion + L-isoleucine zwitterion + L-leucine zwitterion + L-valine zwitterion + L-argininium(1+) + L-asparagine zwitterion + glutamate(1-) + L-glutamine zwitterion + L-proline + L-histidine zwitterion + L-alanine zwitterion + L-serine + L-cysteine zwitterion + L-methionine zwitterion + L-phenylalanine + L-tryptophan zwitterion + AMP + GMP(3-) + CMP + UMP(2-) + dAMP + dGMP(2-) + dCMP(2-) + dTMP + glycogen + ATP => ADP + phosphate + biomass